One subsystem of Lactobacillus iners LEAF 3008A-a (Tjmoutinho/Lactobacillus), a genome-scale metabolic model of Lactobacillus iners: 9 reactions and 7 genes.
The model file names no subsystems; reactions are grouped by the subsystem or pathway that their identifiers have in BiGG, VMH, KEGG or MetaCyc, so a group may be only a fragment of its pathway.

1. sn-Glycero-3-phosphocholine glycerophosphohydrolase, EC 3.1.4.2, 3.1.4.46
   H2O + Glycerophosphocholine -> H+ + Glycerol-3-phosphate + Choline  (cytosol)
   Genes: 879304_._3_._peg_._46

2. sn-Glycerol-3-phosphate:oxygen 2-oxidoreductase, EC 1.1.3.21
   O2 + Glycerol-3-phosphate -> H2O2 + Glycerone-phosphate  (cytosol)
   Genes: 879304_._3_._peg_._525

3. sn-Glycerol-3-phosphate:NADP+ 2-oxidoreductase, EC 1.1.1.94
   NADP + Glycerol-3-phosphate <-> NADPH + H+ + Glycerone-phosphate  (cytosol)
   Genes: 879304_._3_._peg_._160 or 879304_._3_._peg_._160

4. sn-Glycerol-3-phosphate:NAD+ 2-oxidoreductase, EC 1.1.1.8, 1.1.1.94
   NAD + Glycerol-3-phosphate <-> NADH + H+ + Glycerone-phosphate  (cytosol)
   Genes: 879304_._3_._peg_._160 or 879304_._3_._peg_._160

5. sn-Glycero-3-phosphoethanolamine glycerophosphohydrolase, EC 3.1.4.2, 3.1.4.46
   H2O + Glycerophosphoethanolamine <-> H+ + Glycerol-3-phosphate + Aminoethanol  (cytosol)
   Genes: 879304_._3_._peg_._46

6. CTP:sn-glycerol-3-phosphate cytidylyltransferase, EC 2.7.7.39
   CTP + Glycerol-3-phosphate <-> PPi + CDPglycerol  (cytosol)
   Genes: 879304_._3_._peg_._122

7. ethanolamine ammonia-lyase (acetaldehyde-forming), EC 4.3.1.7
   Aminoethanol <-> NH3 + Acetaldehyde  (cytosol)
   Genes: 879304_._3_._peg_._93

8. ATP:choline phosphotransferase, EC 2.7.1.32
   ATP + Choline <-> ADP + H+ + Phosphocholine  (cytosol)
   Genes: 879304_._3_._peg_._1132

9. CTP:ethanolamine-phosphate cytidylyltransferase, EC 2.7.7.14
   CTP + Phosphoethanolamine <-> PPi + CDPethanolamine  (cytosol)
   Genes: 879304_._3_._peg_._1050

Subsystem: Glycerophospholipid metabolism